Methylglyoxal Metabolism in an organism or community that the file does not name
Subsystem of SRR9222082.asm1 (Gibbons-Lab/2021_microbiome_course_data), a genome-scale metabolic model of an organism or community that the file does not name. It holds 4 reactions and 3 genes.
The model file names no subsystems; reactions are grouped by the subsystem or pathway that their identifiers have in BiGG, VMH, KEGG or MetaCyc, so a group may be only a fragment of its pathway.

- Aminoacetone + H2O + O2 => Hydrogen peroxide + Methylglyoxal + Ammonium in the cytosol. Aminoacetone:oxygen oxidoreductase(deaminating)(flavin-containing) (EC 1.4.3.21, 1.4.3.4, 1.4.3.6), encoded by k141_29_103. Rhea 28186, 28187; KEGG R02529; MetaNetX MNXR95149.
- Reduced glutathione + Methylglyoxal => (R)-S-Lactoylglutathione in the cytosol. Lactoylglutathione lyase (EC 4.4.1.5), encoded by k141_34_312. Rhea 19069, 19070; KEGG R02530; MetaNetX MNXR100355.
- H+ + D-Lactaldehyde + Nicotinamide adenine dinucleotide - reduced <=> (R)-Propane-1,2-diol + Nicotinamide adenine dinucleotide in the cytosol. Lacaldehyde reductase (R-propane-1,2-diol forming) (EC 1.1.1.77), encoded by k141_17_92. Rhea 23872, 23873; KEGG R03080; MetaNetX MNXR95713.
- Dihydroxyacetone phosphate => Methylglyoxal + Phosphate in the cytosol. Methylglyoxal synthase (EC 4.2.3.3), spontaneous (no gene). Rhea 17937, 17938; KEGG R01016; MetaNetX MNXR101551.